One subsystem of Cecum.out.p_ctg.gfa.seq.fa.len.linear.fa.bin.852 (ParkinsonLab/ChickenGIT_modeling), a genome-scale metabolic model of an organism or community that the file does not name: 9 reactions and 9 genes.

- NAD + D-Lactate <-> H+ + Pyruvate + NADH in the cytosol. (R)-Lactate:NAD+ oxidoreductase (EC 1.1.1.28), encoded by sequence_2_338828_337842. KEGG R00704; MetaNetX MNXR101037.
- D-glucose-6-phosphate <-> D-fructose-6-phosphate in the cytosol. D-glucose-6-phosphate aldose-ketose-isomerase (EC 5.3.1.9), encoded by sequence_2_287094_285955 or sequence_5_150114_148786. KEGG R00771; MetaNetX MNXR106678.
- beta-D-Glucose 6-phosphate <-> D-fructose-6-phosphate in the cytosol. beta-D-Glucose 6-phosphate ketol-isomerase (EC 5.3.1.9), encoded by sequence_2_287094_285955 or sequence_5_150114_148786.
- NAD + Glycerol <-> H+ + NADH + D-Glyceraldehyde in the cytosol. Glycerol:NAD+ oxidoreductase (EC 1.1.1.21, 1.1.1.139), encoded by sequence_3_25730_26569 or sequence_3_28003_28752 or sequence_7_238343_237519. KEGG R01036; MetaNetX MNXR95709.
- ATP + 3-Phosphoglycerate <-> ADP + 1,3-Bisphospho-D-glycerate in the cytosol. ATP:3-phospho-D-glycerate 1-phosphotransferase (EC 2.7.2.3), encoded by sequence_1_42862_43800. KEGG R01512; MetaNetX MNXR102538.
- Phosphate + NAD + Glyceraldehyde3-phosphate <-> H+ + NADH + 1,3-Bisphospho-D-glycerate in the cytosol. D-Glyceraldehyde-3-phosphate:NAD+ oxidoreductase(phosphorylating) (EC 1.2.1.12), encoded by sequence_3_48655_49680. KEGG R01061; MetaNetX MNXR100040.
- Phosphate + D-Xylulose5-phosphate -> H2O + Glyceraldehyde3-phosphate + Acetylphosphate in the cytosol. D-Xylulose 5-phosphate D-glyceraldehyde-3-phosphate-lyase (adding phosphate; acetyl-phosphate-forming) (EC 4.1.2.9), encoded by sequence_7_171535_169202. KEGG R01621; MetaNetX MNXR107093.
- D-glucose-6-phosphate <-> beta-D-Glucose 6-phosphate in the cytosol. alpha-D-Glucose 6-phosphate ketol-isomerase (EC 5.3.1.9), encoded by sequence_2_287094_285955 or sequence_5_150114_148786.
- 6-O-phosphonato-alpha-D-glucopyranose <-> 6-O-phosphonato-beta-D-fructofuranose in the cytosol. alpha-D-Glucose 6-phosphate ketol-isomerase (EC 5.3.1.9), encoded by sequence_2_287094_285955 or sequence_5_150114_148786.

Subsystem: heterolactic fermentation